One subsystem of EhellemATCC50504 (maureencarey/paradigm), a genome-scale metabolic model of an organism or community that the file does not name: 13 reactions and 12 genes.
The model file names no subsystems; reactions are grouped by the subsystem or pathway that their identifiers have in BiGG, VMH, KEGG or MetaCyc, so a group may be only a fragment of its pathway.

reaction | equation | compartment | EC | gene rule | PMID
Acetate-CoA ligase (ADP-forming) | ATP + Coenzyme A + Propionate (n-C3:0) → ADP + Phosphate + Propanoyl-CoA | cytosol | 6.2.1.13 | EHEL_050350-t26_1-p1 | -
L-fucose isomerase | D Arabinose → D-Ribulose | cytosol | 5.3.1.3 | EHEL_100710-t26_1-p1 | -
Glycerol-3-phosphate dehydrogenase (NADP) | Glycerol 3-phosphate + Nicotinamide adenine dinucleotide phosphate → Dihydroxyacetone phosphate + H+ + Nicotinamide adenine dinucleotide phosphate - reduced | cytosol | 1.1.1.94 | EHEL_050300-t26_1-p1 | -
Phosphofructokinase | ATP + D-Tagatose 6-phosphate → ADP + H+ + D-Tagatose 1,6-biphosphate | cytosol | 2.7.1.56, 2.7.1.11, 2.7.1.144 | (EHEL_030590-t26_1-p1 and EHEL_030590-t26_1-p1) or EHEL_030590-t26_1-p1 | -
2,5-diketo-D-gluconate reductase | 2,5-diketo-D-gluconate + H+ + Nicotinamide adenine dinucleotide phosphate - reduced → 2-Dehydro-L-gulonate + Nicotinamide adenine dinucleotide phosphate | cytosol | - | EHEL_010850-t26_1-p1 | -
Alcohol dehydrogenase (glycerol) | D-Glyceraldehyde + H+ + Nicotinamide adenine dinucleotide - reduced → Glycerol + Nicotinamide adenine dinucleotide | cytosol | 1.1.1.72, 1.1.1.21 | EHEL_010850-t26_1-p1 | -
Phosphoglucomutase | D-Glucose 1-phosphate → D-Glucose 6-phosphate | cytosol | 5.4.2.8, 5.4.2.2, 5.4.2.5 | EHEL_010520-t26_1-p1 or EHEL_030240-t26_1-p1 or EHEL_101070-t26_1-p1 | -
Alpha,alpha-trehalose-phosphate synthase (UDP-forming) | D-Glucose 6-phosphate + UDPglucose → H+ + Alpha,alpha'-Trehalose 6-phosphate + UDP | cytosol | 2.4.1.15 | (EHEL_010670-t26_1-p1 and EHEL_010740-t26_1-p1) or EHEL_010670-t26_1-p1 | -
Trehalose-phosphatase | H2O + Alpha,alpha'-Trehalose 6-phosphate → Phosphate + Trehalose | cytosol | 3.1.3.12 | (EHEL_010670-t26_1-p1 and EHEL_010740-t26_1-p1) or EHEL_010740-t26_1-p1 | -
Alpha,alpha-trehalase | H2O + Trehalose → 2 D-Glucose | cytosol | 3.2.1.28 | - | -
Phosphomannomutase | D-Mannose 1-phosphate → D-Mannose 6-phosphate | cytosol | 5.4.2.8 | EHEL_010520-t26_1-p1 or EHEL_030240-t26_1-p1 or EHEL_050290-t26_1-p1 or EHEL_110570-t26_1-p1 | -
Mannose-6-phosphate isomerase | D-Mannose 6-phosphate → D-Fructose 6-phosphate | cytosol | 5.3.1.8 | EHEL_110570-t26_1-p1 | -
Phosphopentomutase | Alpha-D-Ribose 1-phosphate → Alpha-D-Ribose 5-phosphate | cytosol | 5.4.2.2, 5.4.2.7 | EHEL_030240-t26_1-p1 | -

Subsystem: Alternate Carbon Metabolism